KBase model GCF_000513295.1: One carbon pool by folate
Organism: Magnetospirillum gryphiswaldense MSR-1 v2
7 reactions and 5 genes.
The model file names no subsystems; reactions are grouped by the subsystem or pathway that their identifiers have in BiGG, VMH, KEGG or MetaCyc, so a group may be only a fragment of its pathway.

reaction | equation | compartment | EC | gene rule | PMID
rxn00910_c0: 5-methyltetrahydrofolate:NADP+ oxidoreductase | NADP + 5-Methyltetrahydrofolate <-> NADPH + H+ + 5-10-Methylenetetrahydrofolate | cytosol | 1.5.1.20 | MGMSR_RS12880 | -
rxn00907_c0: 5,10-methylenetetrahydrofolate:NADP+ oxidoreductase | NADP + 5-10-Methylenetetrahydrofolate <-> NADPH + 5-10-Methenyltetrahydrofolate | cytosol | 1.5.1.5 | MGMSR_RS14540 | -
rxn01211_c0: 5,10-Methenyltetrahydrofolate 5-hydrolase(decyclizing) | H2O + 5-10-Methenyltetrahydrofolate <-> H+ + 10-Formyltetrahydrofolate | cytosol | 3.5.4.9 | MGMSR_RS14540 | -
rxn04954_c0: 5-methyltetrahydrofolate:NAD+ oxidoreductase | NAD + 5-Methyltetrahydrofolate <-> NADH + H+ + 5-10-Methylenetetrahydrofolate | cytosol | 1.5.1.20 | MGMSR_RS12880 | -
rxn01653_c0: 5-Formyltetrahydrofolate cyclo-ligase (ADP-forming) | ATP + 5-Formyltetrahydrofolate -> ADP + Phosphate + 5-10-Methenyltetrahydrofolate | cytosol | 6.3.3.2 | MGMSR_RS03720 | -
rxn00686_c0: 5,6,7,8-Tetrahydrofolate:NADP+ oxidoreductase | NADP + Tetrahydrofolate <-> NADPH + H+ + Dihydrofolate | cytosol | 1.5.1.3 | MGMSR_RS13555 or MGMSR_RS13625 | -
rxn01602_c0: Dihydrofolate:NADP+ oxidoreductase | NADP + Dihydrofolate <-> NADPH + H+ + Folate | cytosol | 1.5.1.3 | MGMSR_RS13555 or MGMSR_RS13625 | -

Genes: MGMSR_RS12880, MGMSR_RS14540, MGMSR_RS03720, MGMSR_RS13555, MGMSR_RS13625